One subsystem of AGORA2 Salmonella enterica subsp enterica serovar Hartford str 06 0676, a genome-scale metabolic model of Salmonella enterica subsp enterica serovar Hartford str 06 0676, version 2.01: 4 reactions and 6 genes.

1. Adenine Phosphoribosyltransferase, EC 2.4.2.7, 2.4.2.8
   Adenine + 5-Phospho-alpha-D-ribose 1-diphosphate -> AMP + Diphosphate  (cytosol)
   Genes: WP_000127350.1 or B387_RS0105535
   Rhea 16612; KEGG R00190; MetaNetX MNXR95482

2. Guanine Phosphoribosyltransferase, EC 2.4.2.22, 2.4.2.7, 2.4.2.8
   Guanine + 5-Phospho-alpha-D-ribose 1-diphosphate -> GMP + Diphosphate  (cytosol)
   Genes: B387_RS0112780 or B387_RS0104625
   Rhea 25427; KEGG R01229; MetaNetX MNXR100409

3. Hypoxanthine Phosphoribosyltransferase (Hypoxanthine), EC 2.4.2.8
   Hypoxanthine + 5-Phospho-alpha-D-ribose 1-diphosphate -> IMP + Diphosphate  (cytosol)
   Genes: B387_RS0112780
   Rhea 17976; KEGG R01132; MetaNetX MNXR100752

4. uracil phosphoribosyltransferase, EC 2.4.2.9
   5-Phospho-alpha-D-ribose 1-diphosphate + uracil -> Diphosphate + UMP  (cytosol)
   Genes: unknown gene and (WP_000706208.1 or B387_RS0107225)
   KEGG R00966; MetaNetX MNXR105142

Subsystem: Nucleotide salvage pathway